One subsystem of model (SysBioInra/RBApy), a genome-scale metabolic model of Arabidopsis thaliana: 19 reactions and 17 genes.

1. glutathione S-transferase, putative, EC 2.5.1.18, 5.2.1.-
   (1R,2S)-Naphthalene 1,2-oxide + Glutathione => (1R)-Hydroxy-(2R)-glutathionyl-1,2-dihydronaphthalene  (cytosol)
   Genes: GSTF7 [AT1G02920] or GSTF5 [AT1G02940] or GSTF4 [AT1G02950] or AT1G65820 or GSTF3 [AT2G02930] or GSTU6 [AT2G29440] or GSTU4 [AT2G29460] or GSTU2 [AT2G29480] or GSTU1 [AT2G29490] or GSTF9 [AT2G30860] or GSTF8 [AT2G47730] or GSTF11 [AT3G03190] or GSTU27 [AT3G43800]

2. glutathione S-transferase, putative, EC 2.5.1.18, 5.2.1.-
   (1S,2R)-Naphthalene 1,2-oxide + Glutathione => (1R)-Glutathionyl-(2R)-hydroxy-1,2-dihydronaphthalene  (cytosol)
   Genes: GSTF7 [AT1G02920] or GSTF5 [AT1G02940] or GSTF4 [AT1G02950] or AT1G65820 or GSTF3 [AT2G02930] or GSTU6 [AT2G29440] or GSTU4 [AT2G29460] or GSTU2 [AT2G29480] or GSTU1 [AT2G29490] or GSTF9 [AT2G30860] or GSTF8 [AT2G47730] or GSTF11 [AT3G03190] or GSTU27 [AT3G43800]

3. glutathione S-transferase, putative, EC 2.5.1.18, 5.2.1.-
   (1S,2R)-Naphthalene 1,2-oxide + Glutathione => (1S)-Hydroxy-(2S)-glutathionyl-1,2-dihydronaphthalene  (cytosol)
   Genes: GSTF7 [AT1G02920] or GSTF5 [AT1G02940] or GSTF4 [AT1G02950] or AT1G65820 or GSTF3 [AT2G02930] or GSTU6 [AT2G29440] or GSTU4 [AT2G29460] or GSTU2 [AT2G29480] or GSTU1 [AT2G29490] or GSTF9 [AT2G30860] or GSTF8 [AT2G47730] or GSTF11 [AT3G03190] or GSTU27 [AT3G43800]

4. glutathione S-transferase, putative, EC 2.5.1.18, 5.2.1.-
   1-Nitronaphthalene-7,8-oxide + Glutathione => 1-Nitro-7-hydroxy-8-glutathionyl-7,8-dihydronaphthalene  (cytosol)
   Genes: GSTF7 [AT1G02920] or GSTF5 [AT1G02940] or GSTF4 [AT1G02950] or AT1G65820 or GSTF3 [AT2G02930] or GSTU6 [AT2G29440] or GSTU4 [AT2G29460] or GSTU2 [AT2G29480] or GSTU1 [AT2G29490] or GSTF9 [AT2G30860] or GSTF8 [AT2G47730] or GSTF11 [AT3G03190] or GSTU27 [AT3G43800]

5. glutathione S-transferase, putative, EC 2.5.1.18, 5.2.1.-
   1-Nitronaphthalene-7,8-oxide + Glutathione => 1-Nitro-7-glutathionyl-8-hydroxy-7,8-dihydronaphthalene  (cytosol)
   Genes: GSTF7 [AT1G02920] or GSTF5 [AT1G02940] or GSTF4 [AT1G02950] or AT1G65820 or GSTF3 [AT2G02930] or GSTU6 [AT2G29440] or GSTU4 [AT2G29460] or GSTU2 [AT2G29480] or GSTU1 [AT2G29490] or GSTF9 [AT2G30860] or GSTF8 [AT2G47730] or GSTF11 [AT3G03190] or GSTU27 [AT3G43800]

6. glutathione S-transferase, putative, EC 2.5.1.18, 5.2.1.-
   1-Nitronaphthalene-5,6-oxide + Glutathione => 1-Nitro-5-hydroxy-6-glutathionyl-5,6-dihydronaphthalene  (cytosol)
   Genes: GSTF7 [AT1G02920] or GSTF5 [AT1G02940] or GSTF4 [AT1G02950] or AT1G65820 or GSTF3 [AT2G02930] or GSTU6 [AT2G29440] or GSTU4 [AT2G29460] or GSTU2 [AT2G29480] or GSTU1 [AT2G29490] or GSTF9 [AT2G30860] or GSTF8 [AT2G47730] or GSTF11 [AT3G03190] or GSTU27 [AT3G43800]

7. glutathione S-transferase, putative, EC 2.5.1.18, 5.2.1.-
   1-Nitronaphthalene-5,6-oxide + Glutathione => 1-Nitro-5-glutathionyl-6-hydroxy-5,6-dihydronaphthalene  (cytosol)
   Genes: GSTF7 [AT1G02920] or GSTF5 [AT1G02940] or GSTF4 [AT1G02950] or AT1G65820 or GSTF3 [AT2G02930] or GSTU6 [AT2G29440] or GSTU4 [AT2G29460] or GSTU2 [AT2G29480] or GSTU1 [AT2G29490] or GSTF9 [AT2G30860] or GSTF8 [AT2G47730] or GSTF11 [AT3G03190] or GSTU27 [AT3G43800]

8. glutathione S-transferase, putative, EC 2.5.1.18, 5.2.1.-
   Bromobenzene-3,4-oxide + Glutathione => 3,4-Dihydro-3-hydroxy-4-S-glutathionyl bromobenzene  (cytosol)
   Genes: GSTF7 [AT1G02920] or GSTF5 [AT1G02940] or GSTF4 [AT1G02950] or AT1G65820 or GSTF3 [AT2G02930] or GSTU6 [AT2G29440] or GSTU4 [AT2G29460] or GSTU2 [AT2G29480] or GSTU1 [AT2G29490] or GSTF9 [AT2G30860] or GSTF8 [AT2G47730] or GSTF11 [AT3G03190] or GSTU27 [AT3G43800]

9. glutathione S-transferase, putative, EC 2.5.1.18, 5.2.1.-
   Bromobenzene-2,3-oxide + Glutathione => 2,3-Dihydro-2-S-glutathionyl-3-hydroxy bromobenzene  (cytosol)
   Genes: GSTF7 [AT1G02920] or GSTF5 [AT1G02940] or GSTF4 [AT1G02950] or AT1G65820 or GSTF3 [AT2G02930] or GSTU6 [AT2G29440] or GSTU4 [AT2G29460] or GSTU2 [AT2G29480] or GSTU1 [AT2G29490] or GSTF9 [AT2G30860] or GSTF8 [AT2G47730] or GSTF11 [AT3G03190] or GSTU27 [AT3G43800]

10. glutathione S-transferase, putative, EC 2.5.1.18, 5.2.1.-
   Benzo[a]pyrene-4,5-oxide + Glutathione => 4,5-Dihydro-4-hydroxy-5-S-glutathionyl-benzo[a]pyrene  (cytosol)
   Genes: GSTF7 [AT1G02920] or GSTF5 [AT1G02940] or GSTF4 [AT1G02950] or AT1G65820 or GSTF3 [AT2G02930] or GSTU6 [AT2G29440] or GSTU4 [AT2G29460] or GSTU2 [AT2G29480] or GSTU1 [AT2G29490] or GSTF9 [AT2G30860] or GSTF8 [AT2G47730] or GSTF11 [AT3G03190] or GSTU27 [AT3G43800]

11. glutathione S-transferase, putative, EC 2.5.1.18, 5.2.1.-
   Benzo[a]pyrene-7,8-diol + Glutathione => 7,8-Dihydro-7-hydroxy-8-S-glutathionyl-benzo[a]pyrene + H2O_c  (cytosol)
   Genes: GSTF7 [AT1G02920] or GSTF5 [AT1G02940] or GSTF4 [AT1G02950] or AT1G65820 or GSTF3 [AT2G02930] or GSTU6 [AT2G29440] or GSTU4 [AT2G29460] or GSTU2 [AT2G29480] or GSTU1 [AT2G29490] or GSTF9 [AT2G30860] or GSTF8 [AT2G47730] or GSTF11 [AT3G03190] or GSTU27 [AT3G43800]

12. glutathione S-transferase, putative, EC 2.5.1.18, 5.2.1.-
   2,2-Dichloroacetaldehyde + Glutathione => S-(2,2-Dichloro-1-hydroxy)ethyl glutathione  (cytosol)
   Genes: GSTF7 [AT1G02920] or GSTF5 [AT1G02940] or GSTF4 [AT1G02950] or AT1G65820 or GSTF3 [AT2G02930] or GSTU6 [AT2G29440] or GSTU4 [AT2G29460] or GSTU2 [AT2G29480] or GSTU1 [AT2G29490] or GSTF9 [AT2G30860] or GSTF8 [AT2G47730] or GSTF11 [AT3G03190] or GSTU27 [AT3G43800]

13. glutathione S-transferase, putative, EC 2.5.1.18, 5.2.1.-
   1,1-Dichloroethylene epoxide + Glutathione => 2-(S-Glutathionyl)acetyl chloride + HCl  (cytosol)
   Genes: GSTF7 [AT1G02920] or GSTF5 [AT1G02940] or GSTF4 [AT1G02950] or AT1G65820 or GSTF3 [AT2G02930] or GSTU6 [AT2G29440] or GSTU4 [AT2G29460] or GSTU2 [AT2G29480] or GSTU1 [AT2G29490] or GSTF9 [AT2G30860] or GSTF8 [AT2G47730] or GSTF11 [AT3G03190] or GSTU27 [AT3G43800]

14. glutathione S-transferase, putative, EC 2.5.1.18, 5.2.1.-
   2-(S-Glutathionyl)acetyl chloride + Glutathione => 2-(S-Glutathionyl)acetyl glutathione + HCl  (cytosol)
   Genes: GSTF7 [AT1G02920] or GSTF5 [AT1G02940] or GSTF4 [AT1G02950] or AT1G65820 or GSTF3 [AT2G02930] or GSTU6 [AT2G29440] or GSTU4 [AT2G29460] or GSTU2 [AT2G29480] or GSTU1 [AT2G29490] or GSTF9 [AT2G30860] or GSTF8 [AT2G47730] or GSTF11 [AT3G03190] or GSTU27 [AT3G43800]

15. glutathione S-transferase, putative, EC 2.5.1.18, 5.2.1.-
   Chloroacetyl chloride + Glutathione => S-(2-Chloroacetyl)glutathione + HCl  (cytosol)
   Genes: GSTF7 [AT1G02920] or GSTF5 [AT1G02940] or GSTF4 [AT1G02950] or AT1G65820 or GSTF3 [AT2G02930] or GSTU6 [AT2G29440] or GSTU4 [AT2G29460] or GSTU2 [AT2G29480] or GSTU1 [AT2G29490] or GSTF9 [AT2G30860] or GSTF8 [AT2G47730] or GSTF11 [AT3G03190] or GSTU27 [AT3G43800]

16. glutathione S-transferase, putative, EC 2.5.1.18, 5.2.1.-
   Trichloroethene + Glutathione => S-(1,2-Dichlorovinyl)glutathione + HCl  (cytosol)
   Genes: GSTF7 [AT1G02920] or GSTF5 [AT1G02940] or GSTF4 [AT1G02950] or AT1G65820 or GSTF3 [AT2G02930] or GSTU6 [AT2G29440] or GSTU4 [AT2G29460] or GSTU2 [AT2G29480] or GSTU1 [AT2G29490] or GSTF9 [AT2G30860] or GSTF8 [AT2G47730] or GSTF11 [AT3G03190] or GSTU27 [AT3G43800]

17. alcohol dehydrogenase, putative, EC 1.1.1.284
   Chloral hydrate + NADH + H+_c => Trichloroethanol + NAD+ + H2O_c  (cytosol)
   Genes: AT1G22430 or AT1G22440 or AT5G42250 or HOT5 [AT5G43940]

18. glutathione S-transferase, putative, EC 2.5.1.18, 5.2.1.-
   1,2-Dibromoethane + Glutathione => Glutathione episulfonium ion + 2 Hydrobromic acid  (cytosol)
   Genes: GSTF7 [AT1G02920] or GSTF5 [AT1G02940] or GSTF4 [AT1G02950] or AT1G65820 or GSTF3 [AT2G02930] or GSTU6 [AT2G29440] or GSTU4 [AT2G29460] or GSTU2 [AT2G29480] or GSTU1 [AT2G29490] or GSTF9 [AT2G30860] or GSTF8 [AT2G47730] or GSTF11 [AT3G03190] or GSTU27 [AT3G43800]

19. glutathione S-transferase, putative, EC 2.5.1.18, 5.2.1.-
   2-Bromoacetaldehyde + Glutathione => S-(Formylmethyl)glutathione + Hydrobromic acid  (cytosol)
   Genes: GSTF7 [AT1G02920] or GSTF5 [AT1G02940] or GSTF4 [AT1G02950] or AT1G65820 or GSTF3 [AT2G02930] or GSTU6 [AT2G29440] or GSTU4 [AT2G29460] or GSTU2 [AT2G29480] or GSTU1 [AT2G29490] or GSTF9 [AT2G30860] or GSTF8 [AT2G47730] or GSTF11 [AT3G03190] or GSTU27 [AT3G43800]

Subsystem: Metabolism of xenobiotics by cytochrome P450